# Sulfur Metabolism (Methanesulfonate) (SMP0441777)

Organism: Pseudomonas fluorescens SBW25
Category: Metabolite Pathway / Metabolic
Propagated by homology from SMP0000944

## Summary
The sulfur metabolism pathway starts in three possible ways. The first is the uptake of sulfate through an active transport reaction via a sulfate transport system containing an ATP-binding protein which hydrolyses ATP. Sulfate is converted by the sulfate adenylyltransferase enzymatic complex to adenosine phosphosulfate through the addition of adenine from a molecule of ATP, along with one phosphate group. Adenosine phosphosulfate is further converted to phoaphoadenosine phosphosulfate through an ATP hydrolysis and dehydrogenation reaction by the adenylyl-sulfate kinase. Phoaphoadenosine phosphosulfate is finally dehydrogenated and converted to sulfite by phosphoadenosine phosphosulfate reductase. This reaction requires magnesium, and adenosine 3',5'-diphosphate is the bi-product. A thioredoxin is also oxidized. Sulfite can also be produced from the dehydrogenation of cyanide along with the conversion of thiosulfate to thiocyanate by the thiosulfate sulfurtransferase enzymatic complex. Sulfite next undergoes a series of reactions that lead to the production of pyruvic acid, which is a precursor for pathways such as gluconeogenesis. The first reaction in this series is the conversion of sulfite to hydrogen sulfide through hygrogenation and the deoxygenation of sulfite to form a water molecule. The reaction is catalyzed by the sulfite reductase [NADPH] flavoprotein alpha and beta components. Siroheme, 4Fe-4S, flavin mononucleotide, and FAD function as cofactors or prosthetic groups. Hydrogen sulfide next undergoes dehydrogenation in a reversible reaction to form L-Cysteine and acetic acid, via the cysteine synthase complex and the coenzyme pyridoxal 5'-phosphate. L-Cysteine is dehydrogenated and converted to 2-aminoacrylic acid (a bronsted acid) and hydrogen sulfide(which may be reused) by a larger enzymatic complex composed of cysteine synthase A/B, protein malY, cystathionine-β-lyase, and tryptophanase, along with the coenzyme pyridoxal 5'-phosphate. 2-aminoacrylic acid isomerizes to 2-iminopropanoate, which along with a water molecule and a hydrogen ion is lastly converted to pyruvic acid and ammonium in a spontaneous fashion. The second possible initial starting point for sulfur metabolism is the import of taurine(an alternate sulfur source) into the cytoplasm via the taurine ABC transporter complex. Taurine, oxoglutaric acid, and oxygen are converted to sulfite by the alpha-ketoglutarate-dependent taurine dioxygenase. Carbon dioxide, succinic acid, and aminoacetaldehyde are bi-products of this reaction. Sulfite next enters pyruvic acid synthesis as already described. The third variant of sulfur metabolism starts with the import of an alkyl sulfate, in this case 1-butanesulfonate, into the cytoplasm via an aliphatic sulfonate ABC transporter complex which hydrolyses ATP. 1-butanesulfonate is dehydrogenated and along with oxygen is converted to sulfite and betaine aldehyde by the FMNH2-dependent alkanesulfonate monooxygenase enzyme. Water and flavin mononucleotide(which is used in a subsequent reaction as a prosthetic group) are also produced. Sulfite is next converted to pyruvic acid by the process already described.